Riboflavin metabolism in Nitratidesulfovibrio vulgaris DP4
Subsystem of Desulfovibrio_1 (cgj-tang/MAMBO_MCMC_run), a genome-scale metabolic model of Nitratidesulfovibrio vulgaris DP4. It holds 9 reactions and 6 genes.
The model file names no subsystems; reactions are grouped by the subsystem or pathway that their identifiers have in BiGG, VMH, KEGG or MetaCyc, so a group may be only a fragment of its pathway.

1. D ribulose 5 phosphate formate lyase L 3 4 dihydroxybutan 2 one 4 phosphate forming, EC 4.1.99.12
   D-Ribulose5-phosphate → Formate + H+ + 3-4-dihydroxy-2-butanone4-phosphate  (cytosol_0)
   Genes: (fig|391774.8.peg.2072) and ((fig|391774.8.peg.2072) or (fig|391774.8.peg.1585))

2. 5 amino 6 D ribitylaminouracil butanedionetransferase, EC 2.5.1.78
   4--1-D-Ribitylamino-5-aminouracil + 3-4-dihydroxy-2-butanone4-phosphate ⇌ 2 H2O + Phosphate + H+ + 6-7-Dimethyl-8--1-D-ribityllumazine  (cytosol_0)
   Genes: fig|391774.8.peg.2073

3. 6 7 Dimethyl 8 1 D ribityllumazine 6 7 dimethyl 8 1 D ribityllumazine 2 3 butanediyltransferase, EC 2.5.1.9
   H+ + 2 6-7-Dimethyl-8--1-D-ribityllumazine → Riboflavin + 4--1-D-Ribitylamino-5-aminouracil  (cytosol_0)
   Genes: fig|391774.8.peg.2071

4. ATP:riboflavin 5'-phosphotransferase, EC 2.7.1.26
   ATP + Riboflavin ⇌ ADP + FMN + H+  (cytosol_0)
   Genes: (fig|391774.8.peg.2718) and (fig|391774.8.peg.2718)

5. ATP:FMN adenylyltransferase, EC 2.7.7.2
   ATP + FMN → PPi + FAD  (cytosol_0)
   Genes: (fig|391774.8.peg.2718) and (fig|391774.8.peg.2718)

6. GTP 7 8 8 9 dihydrolase diphosphate forming, EC 3.5.4.25
   3 H2O + GTP → PPi + Formate + 3 H+ + 2,5-Diamino-6-(5'-phosphoribosylamino)-4-pyrimidineone  (cytosol_0)
   Genes: fig|391774.8.peg.2072

7. 2 5 Diamino 6 hydroxy 4 5 phosphoribosylamino pyrimidine 2 aminohydrolase, EC 3.5.4.26
   H2O + H+ + 2,5-Diamino-6-(5'-phosphoribosylamino)-4-pyrimidineone → NH3 + 5-Amino-6--5-phosphoribosylaminouracil  (cytosol_0)
   Genes: (fig|391774.8.peg.2070) and (fig|391774.8.peg.2070)

8. 5-amino-6-(5-phosphoribitylamino)uracil:NADP+ 1'-oxidoreductase, EC 1.1.1.193
   NADP + 5-Amino-6--5-phosphoribitylaminouracil ⇌ NADPH + H+ + 5-Amino-6--5-phosphoribosylaminouracil  (cytosol_0)
   Genes: (fig|391774.8.peg.2070) or (fig|391774.8.peg.2070)

9. pyrimidine phosphatase, EC 3.1.3.-, 3.1.3.104
   H2O + 5-Amino-6--5-phosphoribitylaminouracil → Phosphate + 4--1-D-Ribitylamino-5-aminouracil  (cytosol_0)
   Genes: unknown gene

Genes: fig|391774.8.peg.2072, fig|391774.8.peg.1585, fig|391774.8.peg.2718, fig|391774.8.peg.2073, fig|391774.8.peg.2071, fig|391774.8.peg.2070